# Cardiolipin Biosynthesis CL(a-13:0/a-13:0/i-16:0/i-13:0)[rac] (SMP0588949)

Organism: Rattus norvegicus
Category: Metabolite Pathway / Metabolic
Propagated by homology from SMP0356343

## Summary
Cardiolipin (CL) is an important component of the inner mitochondrial membrane where it constitutes about 20% of the total lipid composition. It is essential for the optimal function of numerous enzymes that are involved in mitochondrial energy metabolism (Wikipedia). Cardiolipin biosynthesis occurs mainly in the mitochondria, but there also exists an alternative synthesis route for CDP-diacylglycerol that takes place in the endoplasmic reticulum. This second route may supplement this pathway. All membrane-localized enzymes are coloured dark green in the image. First, dihydroxyacetone phosphate (or glycerone phosphate) from glycolysis is used by the cytosolic enzyme glycerol-3-phosphate dehydrogenase [NAD(+)] to synthesize sn-glycerol 3-phosphate. Second, the mitochondrial outer membrane enzyme glycerol-3-phosphate acyltransferase esterifies an acyl-group to the sn-1 position of sn-glycerol 3-phosphate to form 1-acyl-sn-glycerol 3-phosphate (lysophosphatidic acid or LPA). Third, the enzyme 1-acyl-sn-glycerol-3-phosphate acyltransferase converts LPA into phosphatidic acid (PA or 1,2-diacyl-sn-glycerol 3-phosphate) by esterifying an acyl-group to the sn-2 position of the glycerol backbone. PA is then transferred to the inner mitochondrial membrane to continue cardiolipin synthesis. Fourth, magnesium-dependent phosphatidate cytidylyltransferase catalyzes the conversion of PA into CDP-diacylglycerol. Fifth, CDP-diacylglycerol--glycerol-3-phosphate 3-phosphatidyltransferase synthesizes phosphatidylglycerophosphate (PGP). Sixth, phosphatidylglycerophosphatase and protein-tyrosine phosphatase dephosphorylates PGP to form phosphatidylglycerol (PG). Last, cardiolipin synthase catalyzes the synthesis of cardiolipin by transferring a phosphatidyl group from a second CDP-diacylglycerol to PG. It requires a divalent metal cation cofactor.

## References
PMID 15057822, PMID 22673903, PMID 15489334, PMID 15632090